One subsystem of CP073105 (sDiegoMart/coralme), a genome-scale metabolic model of an organism or community that the file does not name: 120 reactions and 84 genes.
The model file names no subsystems; reactions are grouped by the subsystem or pathway that their identifiers have in BiGG, VMH, KEGG or MetaCyc, so a group may be only a fragment of its pathway.

- 2-Acyl-sn-glycero-3-phosphoethanolamine (n-C14:0) [periplasm] => 2-Acyl-sn-glycero-3-phosphoethanolamine (n-C14:0) [cytosol]. 2-Acyl-sn-glycero-3-phosphoethanolamine (n-C14:0) transporter via facilitated diffusion (periplasm), encoded by G_PA14_21750 [KCX70_14580].
- 2-Acyl-sn-glycero-3-phosphoethanolamine (n-C14:1) [periplasm] => 2-Acyl-sn-glycero-3-phosphoethanolamine (n-C14:1) [cytosol]. 2-Acyl-sn-glycero-3-phosphoethanolamine (n-C14:1) transporter via facilitated diffusion (periplasm), encoded by G_PA14_21750 [KCX70_14580].
- 2-Acyl-sn-glycero-3-phosphoglycerol (n-C14:0) [periplasm] => 2-Acyl-sn-glycero-3-phosphoglycerol (n-C14:0) [cytosol]. 2-Acyl-sn-glycero-3-phosphoglycerol (n-C14:0) transporter via facilitated diffusion (periplasm), encoded by G_PA14_21750 [KCX70_14580].
- 2-Acyl-sn-glycero-3-phosphoglycerol (n-C14:1) [periplasm] => 2-Acyl-sn-glycero-3-phosphoglycerol (n-C14:1) [cytosol]. 2-Acyl-sn-glycero-3-phosphoglycerol (n-C14:1) transporter via facilitated diffusion (periplasm), encoded by G_PA14_21750 [KCX70_14580].
- H+ [periplasm] + 2-Dehydro-D-gluconate [periplasm] => H+ [cytosol] + 2-Dehydro-D-gluconate [cytosol]. 2 ketogluconate transporter, encoded by G_PA14_35330 [KCX70_01065].
- H+ [periplasm] + 3-Methylbutanoic acid [periplasm] => H+ [cytosol] + 3-Methylbutanoic acid [cytosol]. H+/Isovalerate symport (periplasm), no gene assigned.
- Sodium [periplasm] + Acetate [periplasm] <=> Sodium [cytosol] + Acetate [cytosol]. Na+/Acetate symport (periplasm), encoded by G_PA14_22350 [KCX70_13735].
- H+ [periplasm] + Adenine [periplasm] <=> H+ [cytosol] + Adenine [cytosol]. Adenine transport via proton symport (reversible) (periplasm), encoded by G_PA14_62440 [KCX70_03385].
- ATP [cytosol] + H2O [cytosol] + L-Alanine [periplasm] => ADP [cytosol] + Phosphate [cytosol] + H+ [cytosol] + L-Alanine [cytosol]. L-alanine transport via ABC system (periplasm), encoded by G_PA14_09180 [KCX70_03190] or (G_PA14_09180 [KCX70_03190] and G_PA14_64280 [KCX70_19005]).
- ATP [cytosol] + H2O [cytosol] + D-Alanyl-D-alanine [periplasm] => ADP [cytosol] + Phosphate [cytosol] + H+ [cytosol] + D-Alanyl-D-alanine [cytosol]. D-alanyl-D-alanine (DalaDala) transport via ABC system (periplasm), encoded by G_PA14_58350 [KCX70_10550] and G_PA14_58440 [KCX70_10545] and G_PA14_58450 [KCX70_10540] and G_PA14_58470 [KCX70_10535] and G_PA14_58490 [KCX70_10530].
- Sodium [periplasm] + L-Alanine [periplasm] => Sodium [cytosol] + L-Alanine [cytosol]. L-alanine transport in via sodium symport (periplasm), encoded by G_PA14_35460 [KCX70_21215] or G_PA14_31800 [KCX70_12875].
- H+ [periplasm] + L-Arabinose [cytosol] => H+ [cytosol] + L-Arabinose [periplasm]. L-arabinose transport via proton antiport (periplasm), encoded by G_PA14_10750 [KCX70_07570].
- ATP [cytosol] + H2O [cytosol] + Cys-Gly [periplasm] => ADP [cytosol] + Phosphate [cytosol] + H+ [cytosol] + Cys-Gly [cytosol]. L-Cysteinylglycine (Cys-Gly) transport via ABC system (periplasm), encoded by G_PA14_58350 [KCX70_10550] and G_PA14_58440 [KCX70_10545] and G_PA14_58450 [KCX70_10540] and G_PA14_58470 [KCX70_10535] and G_PA14_58490 [KCX70_10530].
- H+ [periplasm] + Choline [periplasm] => H+ [cytosol] + Choline [cytosol]. Choline transport via proton symport (periplasm), encoded by G_PA14_69850 [KCX70_02175].
- CO2 [periplasm] <=> CO2 [cytosol]. CO2 transporter via diffusion (periplasm), encoded by G_PA_s0001 [PA_s0001].
- ATP [cytosol] + H2O [cytosol] + Chromate [periplasm] => ADP [cytosol] + Phosphate [cytosol] + H+ [cytosol] + Chromate [cytosol]. Chromate transport via ABC system (periplasm) (EC 3.6.3.25), encoded by G_PA14_03650 [KCX70_00475] and G_PA14_03700 [KCX70_00490] and G_PA14_03680 [KCX70_00485] and G_PA14_03670 [KCX70_00480].
- H+ [periplasm] + D-Alanine [periplasm] => H+ [cytosol] + D-Alanine [cytosol]. D-alanine transport in via proton symport (periplasm), no gene assigned.
- H+ [periplasm] + D Arabinose [cytosol] => H+ [cytosol] + D Arabinose [periplasm]. D-arabinose transport via proton antiport (periplasm), encoded by G_PA14_10750 [KCX70_07570].
- H+ [periplasm] + Deoxyribose [periplasm] <=> H+ [cytosol] + Deoxyribose [cytosol]. Deoxy D ribose transport via proton symport periplasm, no gene assigned.
- Ethanol [periplasm] <=> Ethanol [cytosol]. Ethanol reversible transport via diffusion (periplasm), encoded by G_PA_s0001 [PA_s0001].
- ATP [cytosol] + H2O [cytosol] + Enterochelin [cytosol] => ADP [cytosol] + Phosphate [cytosol] + H+ [cytosol] + Enterochelin [periplasm]. Enterochelin transport2 via ABC system periplasm, no gene assigned.
- H+ [periplasm] + Enterochelin [cytosol] => H+ [cytosol] + Enterochelin [periplasm]. Enterochelin transport (secretion), encoded by G_PA14_61170 [KCX70_03415].
- ATP [cytosol] + H2O [cytosol] + Sn-Glycero-3-phosphocholine [periplasm] => ADP [cytosol] + Phosphate [cytosol] + H+ [cytosol] + Sn-Glycero-3-phosphocholine [cytosol]. Sn-glycerol-3-phosphocholine transport via ABC system (periplasm), no gene assigned.
- ATP [cytosol] + H2O [cytosol] + Sn-Glycero-3-phosphoethanolamine [periplasm] => ADP [cytosol] + Phosphate [cytosol] + H+ [cytosol] + Sn-Glycero-3-phosphoethanolamine [cytosol]. Sn-glycerol-3-phosphoethanolamine transport via ABC system (periplasm), no gene assigned.
- ATP [cytosol] + H2O [cytosol] + Glycerophosphoglycerol [periplasm] => ADP [cytosol] + Phosphate [cytosol] + H+ [cytosol] + Glycerophosphoglycerol [cytosol]. Sn-glycerol-3-phosphoglycerol transport via ABC system (periplasm), no gene assigned.
- ATP [cytosol] + H2O [cytosol] + Sn-Glycero-3-phospho-1-inositol [periplasm] => ADP [cytosol] + Phosphate [cytosol] + H+ [cytosol] + Sn-Glycero-3-phospho-1-inositol [cytosol]. Sn-glycerol-3-phosphoethanolamine transport via ABC system (periplasm), no gene assigned.
- ATP [cytosol] + H2O [cytosol] + Glycerophosphoserine [periplasm] => ADP [cytosol] + Phosphate [cytosol] + H+ [cytosol] + Glycerophosphoserine [cytosol]. Sn-glycerol-3-phosphoserine transport via ABC system (periplasm), no gene assigned.
- ATP [cytosol] + H2O [cytosol] + D-Galactose [periplasm] => ADP [cytosol] + Phosphate [cytosol] + H+ [cytosol] + D-Galactose [cytosol]. D-galactose transport via ABC system (periplasm) (EC 3.6.3.17), no gene assigned.
- H+ [periplasm] + D-Galacturonate [periplasm] <=> H+ [cytosol] + D-Galacturonate [cytosol]. D-galacturonate transport via proton symport, reversible (periplasm), encoded by G_PA14_52810 [KCX70_21905] and G_PA14_68260 [KCX70_21895] and G_PA14_52820 [KCX70_21900].
- ATP [cytosol] + H2O [cytosol] + D-Glucose [periplasm] => ADP [cytosol] + Phosphate [cytosol] + D-Glucose [cytosol] + H+ [cytosol]. D-glucose transport via ABC system (periplasm) (EC 3.6.3.17), encoded by G_PA14_22980 [KCX70_13125] and G_PA14_22990 [KCX70_13120] and G_PA14_23000 [KCX70_13115] and G_PA14_23010 [KCX70_13110].
- H+ [periplasm] + D-Glucuronate [periplasm] <=> H+ [cytosol] + D-Glucuronate [cytosol]. D-glucuronate transport via proton symport, reversible (periplasm), encoded by G_PA14_52810 [KCX70_21905] and G_PA14_68260 [KCX70_21895] and G_PA14_52820 [KCX70_21900].
- D-Glyceraldehyde [periplasm] <=> D-Glyceraldehyde [cytosol]. Glyceraldehyde facilitated diffusion (periplasm), encoded by G_PA14_17980 [KCX70_07530].
- H+ [periplasm] + Glycine betaine [periplasm] => H+ [cytosol] + Glycine betaine [cytosol]. Glycine betaine transport via proton symport (periplasm), no gene assigned.
- ATP [cytosol] + H2O [cytosol] + Glycerol 2-phosphate [periplasm] => ADP [cytosol] + Phosphate [cytosol] + H+ [cytosol] + Glycerol 2-phosphate [cytosol]. Sn-Glycerol 2-phosphate transport via ABC system (periplasm), encoded by G_PA14_34390 [KCX70_12925].
- ATP [cytosol] + H2O [cytosol] + Glycerol 3-phosphate [periplasm] => ADP [cytosol] + Phosphate [cytosol] + H+ [cytosol] + Glycerol 3-phosphate [cytosol]. Sn-Glycerol 3-phosphate transport via ABC system (periplasm) (EC 3.6.3.20), encoded by G_PA14_34390 [KCX70_12925].
- Glycerol [cytosol] <=> Glycerol [periplasm]. Glycerol transport via channel (periplasm), encoded by G_PA14_17980 [KCX70_07530].
- Sodium [periplasm] + Glycine [periplasm] => Sodium [cytosol] + Glycine [cytosol]. Glycine transport in via sodium symport (periplasm), encoded by G_PA14_35460 [KCX70_21215].
- H+ [periplasm] + Guanine [periplasm] => H+ [cytosol] + Guanine [cytosol]. Guanine transport in via proton symport (periplasm), encoded by G_PA14_44950 [KCX70_05625] or G_PA14_44800 [KCX70_05665] or G_PA14_04610 [KCX70_20650].
- H2O [periplasm] <=> H2O [cytosol]. H2O transport via diffusion (periplasm), encoded by G_PA_s0001 [PA_s0001].
- H2 [periplasm] <=> H2 [cytosol]. Hydrogen transport diffusion (periplasm), no gene assigned.
- H+ [periplasm] + L-Homoserine [cytosol] => H+ [cytosol] + L-Homoserine [periplasm]. L-homoserineserine efflux via proton symport, encoded by G_PA14_69310 [KCX70_02360].
- ATP [cytosol] + H2O [cytosol] + L-Isoleucine [periplasm] => ADP [cytosol] + Phosphate [cytosol] + H+ [cytosol] + L-Isoleucine [cytosol]. L-isoleucine transport via ABC system (periplasm), encoded by (G_PA14_50560 [KCX70_05710] and G_PA14_50550 [KCX70_05715] and G_PA14_50540 [KCX70_05720] and G_PA14_50530 [KCX70_05725] and G_PA14_50520 [KCX70_05730]) or G_PA14_14100 [KCX70_16840].
- H+ [periplasm] + L-Isoleucine [periplasm] <=> H+ [cytosol] + L-Isoleucine [cytosol]. L-isoleucine reversible transport via proton symport (periplasm), encoded by G_PA14_43920 [KCX70_10055].
- H+ [periplasm] + Lactose [cytosol] => H+ [cytosol] + Lactose [periplasm]. Lactose transport via proton aniport (periplasm), encoded by G_PA14_10750 [KCX70_07570].
- ATP [cytosol] + H2O [cytosol] + L-Leucine [periplasm] => ADP [cytosol] + Phosphate [cytosol] + H+ [cytosol] + L-Leucine [cytosol]. L-leucine transport via ABC system (periplasm), encoded by (G_PA14_50560 [KCX70_05710] and G_PA14_50550 [KCX70_05715] and G_PA14_50540 [KCX70_05720] and G_PA14_50530 [KCX70_05725] and G_PA14_50520 [KCX70_05730]) or G_PA14_14100 [KCX70_16840].
- H+ [periplasm] + L-Leucine [periplasm] <=> H+ [cytosol] + L-Leucine [cytosol]. L-leucine reversible transport via proton symport (periplasm), encoded by G_PA14_43920 [KCX70_10055].
- ATP [cytosol] + H2O [cytosol] + Maltohexaose [periplasm] => ADP [cytosol] + Phosphate [cytosol] + H+ [cytosol] + Maltohexaose [cytosol]. Maltohexaose transport via ABC system (periplasm) (EC 3.6.3.-), encoded by G_PA14_34370 [KCX70_12930].
- Methanol [periplasm] <=> Methanol [cytosol]. Methanol reversible transport via diffusion (periplasm), encoded by G_PA_s0001 [PA_s0001].
- Ammonium [periplasm] + Potassium [cytosol] => Ammonium [cytosol] + Potassium [periplasm]. Ammonium transport out via K+ antiport (periplasm), encoded by G_PA14_69795 [KCX70_02195] or G_PA14_24780 [KCX70_15365].
- ATP [cytosol] + H2O [cytosol] + 1,2-didodecanoyl-sn-glycerol 3-phosphate [cytosol] => ADP [cytosol] + Phosphate [cytosol] + H+ [cytosol] + 1,2-didodecanoyl-sn-glycerol 3-phosphate [periplasm]. Phosphatidate transport via ABC system (n-C12:0, periplasm) (EC 3.6.3.-), encoded by G_PA14_66080 [KCX70_19515].
- ATP [cytosol] + H2O [cytosol] + 1,2-ditetradecanoyl-sn-glycerol 3-phosphate [cytosol] => ADP [cytosol] + Phosphate [cytosol] + H+ [cytosol] + 1,2-ditetradecanoyl-sn-glycerol 3-phosphate [periplasm]. Phosphatidate transport via ABC system (n-C14:0, periplasm) (EC 3.6.3.-), encoded by G_PA14_66080 [KCX70_19515].
- ATP [cytosol] + H2O [cytosol] + 1,2-ditetradec-7-enoyl-sn-glycerol 3-phosphate [cytosol] => ADP [cytosol] + Phosphate [cytosol] + H+ [cytosol] + 1,2-ditetradec-7-enoyl-sn-glycerol 3-phosphate [periplasm]. Phosphatidate transport via ABC system (n-C14:1, periplasm) (EC 3.6.3.-), encoded by G_PA14_66080 [KCX70_19515].
- ATP [cytosol] + H2O [cytosol] + 1,2-dihexadecanoyl-sn-glycerol 3-phosphate [cytosol] => ADP [cytosol] + Phosphate [cytosol] + H+ [cytosol] + 1,2-dihexadecanoyl-sn-glycerol 3-phosphate [periplasm]. Phosphatidate transport via ABC system (n-C16:0, periplasm) (EC 3.6.3.-), encoded by G_PA14_66080 [KCX70_19515].
- ATP [cytosol] + H2O [cytosol] + 1,2-dihexadec-9-enoyl-sn-glycerol 3-phosphate [cytosol] => ADP [cytosol] + Phosphate [cytosol] + H+ [cytosol] + 1,2-dihexadec-9-enoyl-sn-glycerol 3-phosphate [periplasm]. Phosphatidate transport via ABC system (n-C16:1, periplasm) (EC 3.6.3.-), encoded by G_PA14_66080 [KCX70_19515].
- ATP [cytosol] + H2O [cytosol] + 1,2-dioctadecanoyl-sn-glycerol 3-phosphate [cytosol] => ADP [cytosol] + Phosphate [cytosol] + H+ [cytosol] + 1,2-dioctadecanoyl-sn-glycerol 3-phosphate [periplasm]. Phosphatidate transport via ABC system (n-C18:0, periplasm) (EC 3.6.3.-), encoded by G_PA14_66080 [KCX70_19515].
- ATP [cytosol] + H2O [cytosol] + 1,2-dioctadec-11-enoyl-sn-glycerol 3-phosphate [cytosol] => ADP [cytosol] + Phosphate [cytosol] + H+ [cytosol] + 1,2-dioctadec-11-enoyl-sn-glycerol 3-phosphate [periplasm]. Phosphatidate transport via ABC system (n-C18:1, periplasm) (EC 3.6.3.-), encoded by G_PA14_66080 [KCX70_19515].
- ATP [cytosol] + H2O [cytosol] + Phosphatidylethanolamine (didodecanoyl, n-C12:0) [cytosol] => ADP [cytosol] + Phosphate [cytosol] + H+ [cytosol] + Phosphatidylethanolamine (didodecanoyl, n-C12:0) [periplasm]. Phosphatidylethanolamine transport via ABC system (n-C12:0, periplasm) (EC 3.6.3.-), encoded by G_PA14_66080 [KCX70_19515].
- ATP [cytosol] + H2O [cytosol] + Phosphatidylethanolamine (ditetradecanoyl, n-C14:0) [cytosol] => ADP [cytosol] + Phosphate [cytosol] + H+ [cytosol] + Phosphatidylethanolamine (ditetradecanoyl, n-C14:0) [periplasm]. Phosphatidylethanolamine transport via ABC system (n-C14:0, periplasm), encoded by G_PA14_22440 [KCX70_00320].
- ATP [cytosol] + H2O [cytosol] + Phosphatidylethanolamine (ditetradec-7-enoyl, n-C14:1) [cytosol] => ADP [cytosol] + Phosphate [cytosol] + H+ [cytosol] + Phosphatidylethanolamine (ditetradec-7-enoyl, n-C14:1) [periplasm]. Phosphatidylethanolamine transport via ABC system (n-C14:1, periplasm), encoded by G_PA14_22440 [KCX70_00320].
- ATP [cytosol] + H2O [cytosol] + Phosphatidylethanolamine (dihexadecanoyl, n-C16:0) [cytosol] => ADP [cytosol] + Phosphate [cytosol] + H+ [cytosol] + Phosphatidylethanolamine (dihexadecanoyl, n-C16:0) [periplasm]. Phosphatidylethanolamine transport via ABC system (n-C16:0, periplasm) (EC 3.6.3.-), encoded by G_PA14_66080 [KCX70_19515].
- ATP [cytosol] + H2O [cytosol] + Phosphatidylethanolamine (dihexadec-9enoyl, n-C16:1) [cytosol] => ADP [cytosol] + Phosphate [cytosol] + H+ [cytosol] + Phosphatidylethanolamine (dihexadec-9enoyl, n-C16:1) [periplasm]. Phosphatidylethanolamine transport via ABC system (n-C16:1, periplasm) (EC 3.6.3.-), encoded by G_PA14_66080 [KCX70_19515].
- ATP [cytosol] + H2O [cytosol] + Phosphatidylethanolamine (dioctadecanoyl, n-C18:0) [cytosol] => ADP [cytosol] + Phosphate [cytosol] + H+ [cytosol] + Phosphatidylethanolamine (dioctadecanoyl, n-C18:0) [periplasm]. Phosphatidylethanolamine transport via ABC system (n-C18:0, periplasm) (EC 3.6.3.-), encoded by G_PA14_66080 [KCX70_19515].
- ATP [cytosol] + H2O [cytosol] + Phosphatidylethanolamine (dioctadec-11-enoyl, n-C18:1) [cytosol] => ADP [cytosol] + Phosphate [cytosol] + H+ [cytosol] + Phosphatidylethanolamine (dioctadec-11-enoyl, n-C18:1) [periplasm]. Phosphatidylethanolamine transport via ABC system (n-C18:1, periplasm) (EC 3.6.3.-), encoded by G_PA14_66080 [KCX70_19515].
- ATP [cytosol] + H2O [cytosol] + Phosphatidylglycerol (didodecanoyl, n-C12:0) [cytosol] => ADP [cytosol] + Phosphate [cytosol] + H+ [cytosol] + Phosphatidylglycerol (didodecanoyl, n-C12:0) [periplasm]. Phosphatidylglycerol transport via ABC system (n-C12:0, periplasm), encoded by G_PA14_22440 [KCX70_00320].
- ATP [cytosol] + H2O [cytosol] + Phosphatidylglycerol (ditetradecanoyl, n-C14:0) [cytosol] => ADP [cytosol] + Phosphate [cytosol] + H+ [cytosol] + Phosphatidylglycerol (ditetradecanoyl, n-C14:0) [periplasm]. Phosphatidylglycerol transport via ABC system (n-C14:0, periplasm), encoded by G_PA14_22440 [KCX70_00320].
- ATP [cytosol] + H2O [cytosol] + Phosphatidylglycerol (ditetradec-7-enoyl, n-C14:1) [cytosol] => ADP [cytosol] + Phosphate [cytosol] + H+ [cytosol] + Phosphatidylglycerol (ditetradec-7-enoyl, n-C14:1) [periplasm]. Phosphatidylglycerol transport via ABC system (n-C14:1, periplasm), encoded by G_PA14_22440 [KCX70_00320].
- ATP [cytosol] + H2O [cytosol] + Phosphatidylglycerol (dihexadecanoyl, n-C16:0) [cytosol] => ADP [cytosol] + Phosphate [cytosol] + H+ [cytosol] + Phosphatidylglycerol (dihexadecanoyl, n-C16:0) [periplasm]. Phosphatidylglycerol transport via ABC system (n-C16:0, periplasm) (EC 3.6.3.-), encoded by G_PA14_66080 [KCX70_19515].
- ATP [cytosol] + H2O [cytosol] + Phosphatidylglycerol (dihexadec-9-enoyl, n-C16:1) [cytosol] => ADP [cytosol] + Phosphate [cytosol] + H+ [cytosol] + Phosphatidylglycerol (dihexadec-9-enoyl, n-C16:1) [periplasm]. Phosphatidylglycerol transport via ABC system (n-C16:1, periplasm) (EC 3.6.3.-), encoded by G_PA14_66080 [KCX70_19515].
- ATP [cytosol] + H2O [cytosol] + Phosphatidylglycerol (dioctadecanoyl, n-C18:0) [cytosol] => ADP [cytosol] + Phosphate [cytosol] + H+ [cytosol] + Phosphatidylglycerol (dioctadecanoyl, n-C18:0) [periplasm]. Phosphatidylglycerol transport via ABC system (n-C18:0, periplasm) (EC 3.6.3.-), encoded by G_PA14_66080 [KCX70_19515].
- ATP [cytosol] + H2O [cytosol] + Phosphatidylglycerol (dioctadec-11-enoyl, n-C18:1) [cytosol] => ADP [cytosol] + Phosphate [cytosol] + H+ [cytosol] + Phosphatidylglycerol (dioctadec-11-enoyl, n-C18:1) [periplasm]. Phosphatidylglycerol transport via ABC system (n-C18:1, periplasm) (EC 3.6.3.-), encoded by G_PA14_66080 [KCX70_19515].
- ATP [cytosol] + H2O [cytosol] + Phosphatidylglycerophosphate (didodecanoyl, n-C12:0) [cytosol] => ADP [cytosol] + Phosphate [cytosol] + H+ [cytosol] + Phosphatidylglycerophosphate (didodecanoyl, n-C12:0) [periplasm]. Phosphatidylglycerophosphate transport via ABC system (n-C12:0, periplasm) (EC 3.6.3.-), encoded by G_PA14_66080 [KCX70_19515].
- ATP [cytosol] + H2O [cytosol] + Phosphatidylglycerophosphate (ditetradecanoyl, n-C14:0) [cytosol] => ADP [cytosol] + Phosphate [cytosol] + H+ [cytosol] + Phosphatidylglycerophosphate (ditetradecanoyl, n-C14:0) [periplasm]. Phosphatidylglycerophosphate transport via ABC system (n-C14:0, periplasm) (EC 3.6.3.-), encoded by G_PA14_66080 [KCX70_19515].
- ATP [cytosol] + H2O [cytosol] + Phosphatidylglycerophosphate (ditetradec-7-enoyl, n-C14:1) [cytosol] => ADP [cytosol] + Phosphate [cytosol] + H+ [cytosol] + Phosphatidylglycerophosphate (ditetradec-7-enoyl, n-C14:1) [periplasm]. Phosphatidylglycerophosphate transport via ABC system (n-C14:1, periplasm) (EC 3.6.3.-), encoded by G_PA14_66080 [KCX70_19515].
- ATP [cytosol] + H2O [cytosol] + Phosphatidylglycerophosphate (dihexadecanoyl, n-C16:0) [cytosol] => ADP [cytosol] + Phosphate [cytosol] + H+ [cytosol] + Phosphatidylglycerophosphate (dihexadecanoyl, n-C16:0) [periplasm]. Phosphatidylglycerophosphate transport via ABC system (n-C16:0, periplasm) (EC 3.6.3.-), encoded by G_PA14_66080 [KCX70_19515].
- ATP [cytosol] + H2O [cytosol] + Phosphatidylglycerophosphate (dihexadec-9-enoyl, n-C16:1) [cytosol] => ADP [cytosol] + Phosphate [cytosol] + H+ [cytosol] + Phosphatidylglycerophosphate (dihexadec-9-enoyl, n-C16:1) [periplasm]. Phosphatidylglycerophosphate transport via ABC system (n-C16:1, periplasm) (EC 3.6.3.-), encoded by G_PA14_66080 [KCX70_19515].
- ATP [cytosol] + H2O [cytosol] + Phosphatidylglycerophosphate (dioctadecanoyl, n-C18:0) [cytosol] => ADP [cytosol] + Phosphate [cytosol] + H+ [cytosol] + Phosphatidylglycerophosphate (dioctadecanoyl, n-C18:0) [periplasm]. Phosphatidylglycerophosphate transport via ABC system (n-C18:0, periplasm) (EC 3.6.3.-), encoded by G_PA14_66080 [KCX70_19515].
- ATP [cytosol] + H2O [cytosol] + Phosphatidylglycerophosphate (dioctadec-11-enoyl, n-C18:1) [cytosol] => ADP [cytosol] + Phosphate [cytosol] + H+ [cytosol] + Phosphatidylglycerophosphate (dioctadec-11-enoyl, n-C18:1) [periplasm]. Phosphatidylglycerophosphate transport via ABC system (n-C18:1, periplasm) (EC 3.6.3.-), encoded by G_PA14_66080 [KCX70_19515].
- ATP [cytosol] + H2O [cytosol] + Protoheme [cytosol] => ADP [cytosol] + Phosphate [cytosol] + H+ [cytosol] + Protoheme [periplasm]. Protoheme transport via ABC system (periplasm) (EC 3.6.3.41), encoded by G_PA14_45380 [KCX70_08430] and G_PA14_45370 [KCX70_08435] and G_PA14_45350 [KCX70_08440].
- H+ [periplasm] + L-Phenylalanine [periplasm] <=> H+ [cytosol] + L-Phenylalanine [cytosol]. L-phenylalanine reversible transport via proton symport (periplasm), encoded by G_PA14_53050 [KCX70_15045] or G_PA14_53050 [KCX70_15045].
- H+ [periplasm] + Phenylpropanoate [periplasm] <=> H+ [cytosol] + Phenylpropanoate [cytosol]. 3-phenylpropionate transport via proton symport, reversible (periplasm), encoded by G_PA14_42750 [KCX70_09710].
- ATP [cytosol] + H2O [cytosol] + L-Prolinylglycine [periplasm] => ADP [cytosol] + Phosphate [cytosol] + H+ [cytosol] + L-Prolinylglycine [cytosol]. L-Prolinylglycine (Pro-Gly) transport via ABC system (periplasm), encoded by G_PA14_58350 [KCX70_10550] and G_PA14_58440 [KCX70_10545] and G_PA14_58450 [KCX70_10540] and G_PA14_58470 [KCX70_10535] and G_PA14_58490 [KCX70_10530].
- Sodium [periplasm] + L-Proline [periplasm] => Sodium [cytosol] + L-Proline [cytosol]. Na+/Proline-L symporter (periplasm), encoded by G_PA14_54150 [KCX70_16475].
- ATP [cytosol] + H2O [cytosol] + Putrescine [periplasm] => ADP [cytosol] + Phosphate [cytosol] + H+ [cytosol] + Putrescine [cytosol]. Putrescine transport via ABC system (periplasm) (EC 3.6.3.31), encoded by (G_PA14_07870 [KCX70_02795] and G_PA14_07860 [KCX70_02790] and G_PA14_07890 [KCX70_02800] and G_PA14_07900 [KCX70_02805] and G_PA14_07870 [KCX70_02795]) or (G_PA14_03930 [KCX70_21945] and G_PA14_03940 [KCX70_21940] and G_PA14_03950 [KCX70_21935] and G_PA14_03960 [KCX70_21930]) or (G_PA14_03920 [KCX70_21950] and G_PA14_03940 [KCX70_21940] and G_PA14_03950 [KCX70_21935] and G_PA14_03960 [KCX70_21930]) or (G_PA14_03940 [KCX70_21940] and G_PA14_03950 [KCX70_21935] and G_PA14_03960 [KCX70_21930]) or (G_PA14_03940 [KCX70_21940] and G_PA14_03950 [KCX70_21935] and G_PA14_03960 [KCX70_21930]) or (G_PA14_21910 [KCX70_19815] and G_PA14_21930 [KCX70_19805] and G_PA14_21920 [KCX70_19810] and G_PA14_21960 [KCX70_19795]).
- ATP [cytosol] + H2O [cytosol] + Salmochelin-S4 [cytosol] => ADP [cytosol] + Phosphate [cytosol] + H+ [cytosol] + Salmochelin-S4 [periplasm]. Salmochelin S4 transport via ABC system periplasm, no gene assigned.
- Sodium [periplasm] + L-Serine [periplasm] => Sodium [cytosol] + L-Serine [cytosol]. L-serine via sodium symport (periplasm), encoded by G_PA14_38110 [KCX70_10095].
- ATP [cytosol] + H2O [cytosol] + Sulfite [periplasm] => ADP [cytosol] + Phosphate [cytosol] + H+ [cytosol] + Sulfite [cytosol]. Sulfite transport via ABC system (periplasm) (EC 3.6.3.25), encoded by G_PA14_03650 [KCX70_00475] and G_PA14_03700 [KCX70_00490] and G_PA14_03680 [KCX70_00485] and G_PA14_03670 [KCX70_00480].
- ATP [cytosol] + H2O [cytosol] + Spermidine [periplasm] => ADP [cytosol] + Phosphate [cytosol] + H+ [cytosol] + Spermidine [cytosol]. Spermidine transport via ABC system (periplasm) (EC 3.6.3.31), encoded by (G_PA14_07870 [KCX70_02795] and G_PA14_07860 [KCX70_02790] and G_PA14_07890 [KCX70_02800] and G_PA14_07900 [KCX70_02805] and G_PA14_07870 [KCX70_02795]) or (G_PA14_03930 [KCX70_21945] and G_PA14_03940 [KCX70_21940] and G_PA14_03950 [KCX70_21935] and G_PA14_03960 [KCX70_21930]) or (G_PA14_03920 [KCX70_21950] and G_PA14_03940 [KCX70_21940] and G_PA14_03950 [KCX70_21935] and G_PA14_03960 [KCX70_21930]) or (G_PA14_03940 [KCX70_21940] and G_PA14_03950 [KCX70_21935] and G_PA14_03960 [KCX70_21930]) or (G_PA14_03940 [KCX70_21940] and G_PA14_03950 [KCX70_21935] and G_PA14_03960 [KCX70_21930]) or (G_PA14_21910 [KCX70_19815] and G_PA14_21930 [KCX70_19805] and G_PA14_21920 [KCX70_19810] and G_PA14_21960 [KCX70_19795]).
- ATP [cytosol] + H2O [cytosol] + L-Threonine [periplasm] => ADP [cytosol] + Phosphate [cytosol] + H+ [cytosol] + L-Threonine [cytosol]. L-threonine transport via ABC system (periplasm), encoded by G_PA14_50560 [KCX70_05710] and G_PA14_50550 [KCX70_05715] and G_PA14_50540 [KCX70_05720] and G_PA14_50530 [KCX70_05725] and G_PA14_50520 [KCX70_05730].
- Sodium [periplasm] + L-Threonine [periplasm] => Sodium [cytosol] + L-Threonine [cytosol]. L-threonine  via sodium symport (periplasm), encoded by G_PA14_38110 [KCX70_10095].
- H+ [periplasm] + L-Tyrosine [periplasm] <=> H+ [cytosol] + L-Tyrosine [cytosol]. L-tyrosine reversible transport via proton symport (periplasm), encoded by G_PA14_53050 [KCX70_15045] or G_PA14_53050 [KCX70_15045].
- H+ [periplasm] + Uridine [periplasm] <=> H+ [cytosol] + Uridine [cytosol]. Uridine transport in via proton symport (periplasm), no gene assigned.
- ATP [cytosol] + H2O [cytosol] + L-Valine [periplasm] => ADP [cytosol] + Phosphate [cytosol] + H+ [cytosol] + L-Valine [cytosol]. L-valine transport via ABC system (periplasm), encoded by G_PA14_50560 [KCX70_05710] and G_PA14_50550 [KCX70_05715] and G_PA14_50540 [KCX70_05720] and G_PA14_50530 [KCX70_05725] and G_PA14_50520 [KCX70_05730].
- H+ [periplasm] + L-Valine [periplasm] <=> H+ [cytosol] + L-Valine [cytosol]. L-valine reversible transport via proton symport (periplasm), encoded by G_PA14_43920 [KCX70_10055].
- H+ [periplasm] + Vanillate [periplasm] <=> H+ [cytosol] + Vanillate [cytosol]. Vanillateproton symport transport, encoded by G_PA14_64790 [KCX70_18045].
- H+ [periplasm] + Vanillin [periplasm] <=> H+ [cytosol] + Vanillin [cytosol]. Vanillinproton symport transport, encoded by G_PA14_64790 [KCX70_18045].
- H+ [periplasm] + Xanthine [periplasm] => H+ [cytosol] + Xanthine [cytosol]. Xanthine transport in via proton symport (periplasm), encoded by G_PA14_04610 [KCX70_20650] or G_PA14_61480 [KCX70_05375] or G_PA14_44950 [KCX70_05625] or G_PA14_26050 [KCX70_20645] or G_PA14_02070 [KCX70_05615].
- H+ [periplasm] + Pyruvate [periplasm] <=> H+ [cytosol] + Pyruvate [cytosol]. Pyruvate reversible transport via proton symport (periplasm), no gene assigned.
- ATP [cytosol] + H2O [cytosol] + Pseudomonas aeruginosa KDO2-lipidA [cytosol] => ADP [cytosol] + Phosphate [cytosol] + H+ [cytosol] + Pseudomonas aeruginosa KDO2-lipidA [periplasm]. KDO(2)-lipid IV A transport via ABC system (periplasm) (EC 3.6.3.-), encoded by G_PA14_66080 [KCX70_19515].
- R R 2 3 Butanediol [periplasm] <=> R R 2 3 Butanediol [cytosol]. Butanediol  pasive diffusion, no gene assigned.
- Hydrogen sulfide [cytosol] => Hydrogen sulfide [periplasm]. H2s transport (periplasm), no gene assigned.
- ATP [cytosol] + H2O [cytosol] + L-Methionine [periplasm] => ADP [cytosol] + Phosphate [cytosol] + H+ [cytosol] + L-Methionine [cytosol]. L-methionine transport via ABC system (periplasm), encoded by G_PA14_72630 [KCX70_00610] and G_PA14_72620 [KCX70_00615] and G_PA14_72640 [KCX70_00605].
- Phosphate [cytosol] + 3 Sodium [cytosol] => Phosphate [periplasm] + 3 Sodium [periplasm]. Phosphate transport in via three Na+ symporter (periplasm), encoded by G_PA14_72230 [KCX70_20785].
- H+ [periplasm] + Uracil [periplasm] => H+ [cytosol] + Uracil [cytosol]. Uracil transport in via proton symport (periplasm), encoded by G_PA14_61480 [KCX70_05375] or G_PA14_44950 [KCX70_05625] or G_PA14_04610 [KCX70_20650] or G_PA14_26050 [KCX70_20645] or G_PA14_02070 [KCX70_05615].
- H+ [periplasm] + Shikimate [periplasm] => H+ [cytosol] + Shikimate [cytosol]. Shikimate transport in via proton symport (periplasm), no gene assigned.
- Sodium [periplasm] + Sulfate [periplasm] => Sodium [cytosol] + Sulfate [cytosol]. Sulfate transport via sodium symport, encoded by G_PA14_31380 [KCX70_01100].
- H+ [periplasm] + Adenosine [periplasm] => H+ [cytosol] + Adenosine [cytosol]. Adenosine transport in via proton symport (periplasm), no gene assigned.
- Sodium [periplasm] + Propionate (n-C3:0) [periplasm] => Sodium [cytosol] + Propionate (n-C3:0) [cytosol]. Na+/Propionate symporter (periplasm), no gene assigned.
- H+ [periplasm] + Oxalate [cytosol] => H+ [cytosol] + Oxalate [periplasm]. OxalateH antiporter  periplasm, no gene assigned.
- H+ [periplasm] + Ethanolamine [periplasm] => H+ [cytosol] + Ethanolamine [cytosol]. Ethanolamine transport in via proton symport, encoded by G_PA14_11790 [KCX70_18550].
- Phosphoenolpyruvate [cytosol] + D-Fructose [periplasm] => Pyruvate [cytosol] + D-Fructose 1-phosphate [cytosol]. D-fructose transport via PEP:Pyr PTS (periplasm), encoded by G_PA14_18250 [KCX70_04460] and G_PA14_18275 [KCX70_04470].
- Phosphoenolpyruvate [cytosol] + Sucrose [periplasm] => Pyruvate [cytosol] + Sucrose 6-phosphate [cytosol]. Sucrose transport via PEP:Pyr  (periplasm), no gene assigned.
- Toluene [periplasm] <=> Toluene [cytosol]. Toluene transport via diffusion, no gene assigned.
- Ornithine [cytosol] + L-Arginine [periplasm] <=> L-Arginine [cytosol] + Ornithine [periplasm]. Arginine/ornithine antiporter (periplasm), encoded by G_PA14_68300 [KCX70_20460].
- ATP [cytosol] + H2O [cytosol] + Ornithine [periplasm] => ADP [cytosol] + Phosphate [cytosol] + H+ [cytosol] + Ornithine [cytosol]. Ornithine transport via ABC system (periplasm) (EC 3.6.3.21, 3.6.3.-), encoded by G_PA14_68090 [KCX70_21135] and G_PA14_68080 [KCX70_21130] and G_PA14_68070 [KCX70_21125] and G_PA14_26210 [KCX70_21120].
- ATP [cytosol] + H2O [cytosol] + Reduced glutathione [cytosol] => ADP [cytosol] + Phosphate [cytosol] + H+ [cytosol] + Reduced glutathione [periplasm]. Glutathione export via ABC system (cytoplasm to periplasm), no gene assigned.
- ATP [cytosol] + H2O [cytosol] + Reduced glutathione [periplasm] => ADP [cytosol] + Phosphate [cytosol] + H+ [cytosol] + Reduced glutathione [cytosol]. Reduced glutathione via ABC system (periplasm), no gene assigned.
- ATP [cytosol] + H2O [cytosol] + L-Lysine [periplasm] => ADP [cytosol] + Phosphate [cytosol] + H+ [cytosol] + L-Lysine [cytosol]. L-lysine transport via ABC system (periplasm) (EC 3.6.3.21, 3.6.3.-), encoded by G_PA14_68090 [KCX70_21135] and G_PA14_68080 [KCX70_21130] and G_PA14_68070 [KCX70_21125] and G_PA14_26210 [KCX70_21120].
- H+ [periplasm] + L-Lysine [cytosol] => H+ [cytosol] + L-Lysine [periplasm]. L-lysine transport out via proton antiport (cytoplasm to periplasm), encoded by G_PA14_56770 [KCX70_16380].
- H+ [periplasm] + Melibiose [periplasm] => H+ [cytosol] + Melibiose [cytosol]. Melibiose transport in via symport (periplasm), no gene assigned.
- H+ [periplasm] + Melibiose [cytosol] => H+ [cytosol] + Melibiose [periplasm]. Melibiose transport in via antiport (periplasm), encoded by G_PA14_10750 [KCX70_07570].

Subsystem: Transport, Inner Membrane